One subsystem of Mus musculus (SchroederLabWSU/ecMMU1868-TPS), a genome-scale metabolic model of Mus musculus: 12 reactions and 2 genes.

reaction | equation | compartment | EC | gene rule | PMID
Biotinidase (biotin), nuclear | Biocytin [nucleus] + H2O [nucleus] + 42.9558 prot_A0A0R4J131 [cytoplasm] → Biotin [nucleus] + L-Lysine [nucleus] | several | 3.5.1.12 | Btd | -
Biotinidase (biotin), extracellular | Biocytin [extracellular] + H2O [extracellular] + 42.9558 prot_A0A0R4J131 [cytoplasm] → Biotin [extracellular] + L-Lysine [extracellular] | several | 3.5.1.12 | Btd | -
Apocarboxylase formation | Apocarboxlase (No Lys Residue) + L-Lysine + 0.910841 prot_standard → Apoc-Lysine + H2O + H+ | cytoplasm | - | - | -
Holocarboxylase synthestase (biotin protein ligase) | Apoc-Lysine + Biotinyl-5-Adenosine-5'-Monophosphate + 5.85846e-05 prot_A0A2I3BPG4 → AMP + Holocarboxylase (Biotin Covalent Bound To Lys Residue Of Apoc) + H+ | cytoplasm | - | Hlcs | -
Proteolysis of apoC-Lys-btn | Holocarboxylase (Biotin Covalent Bound To Lys Residue Of Apoc) + H2O + 0.910841 prot_standard → Apocarboxlase (No Lys Residue) + Biocytin | cytoplasm | - | - | -
Biotinidase (biotin) | Biocytin + H2O + 42.9558 prot_A0A0R4J131 → Biotin + L-Lysine | cytoplasm | 3.5.1.12 | Btd | -
Biotin acetyl CoA carboxylase ligase | ATP + Biotin + H+ + 5.85846e-05 prot_A0A2I3BPG4 → Biotinyl-5-Adenosine-5'-Monophosphate + Diphosphate | cytoplasm | 6.2.1.11, 6.3.4.10, 6.3.4.11, 6.3.4.15, 6.3.4.9 | Hlcs | -
Apocarboxylase formation, mitochondrial | Apocarboxlase (No Lys Residue) [mitochondrion] + L-Lysine [mitochondrion] + 0.910841 prot_standard [cytoplasm] → Apoc-Lysine [mitochondrion] + H2O [mitochondrion] + H+ [mitochondrion] | several | - | - | -
Holocarboxylase synthestase (biotin protein ligase), mitochondrial | Apoc-Lysine [mitochondrion] + Biotinyl-5-Adenosine-5'-Monophosphate [mitochondrion] + 5.85846e-05 prot_A0A2I3BPG4 [cytoplasm] → AMP [mitochondrion] + Holocarboxylase (Biotin Covalent Bound To Lys Residue Of Apoc) [mitochondrion] + H+ [mitochondrion] | several | - | Hlcs | -
Proteolysis of apoC-Lys-btn, mitochondrial | Holocarboxylase (Biotin Covalent Bound To Lys Residue Of Apoc) [mitochondrion] + H2O [mitochondrion] + 0.910841 prot_standard [cytoplasm] → Apocarboxlase (No Lys Residue) [mitochondrion] + Biocytin [mitochondrion] | several | - | - | -
Biotinidase (biotin), mitochondrial | Biocytin [mitochondrion] + H2O [mitochondrion] + 42.9558 prot_A0A0R4J131 [cytoplasm] → Biotin [mitochondrion] + L-Lysine [mitochondrion] | several | 3.5.1.12 | Btd | -
Biotin-[acetyl-CoA-carboxylase] ligase, mitochondrial | ATP [mitochondrion] + Biotin [mitochondrion] + H+ [mitochondrion] + 5.85846e-05 prot_A0A2I3BPG4 [cytoplasm] → Biotinyl-5-Adenosine-5'-Monophosphate [mitochondrion] + Diphosphate [mitochondrion] | several | 6.2.1.11, 6.3.4.10, 6.3.4.11, 6.3.4.15, 6.3.4.9 | Hlcs | -

Genes: Hlcs, Btd

Subsystem: Biotin metabolism